1358.1413 (emmamglass/ProbioticsAndWomensHealth): Galactose metabolism
Organism: Lactococcus lactis
15 reactions and 25 genes.
The model file names no subsystems; reactions are grouped by the subsystem or pathway that their identifiers have in BiGG, VMH, KEGG or MetaCyc, so a group may be only a fragment of its pathway.
Identifiers like ssch:LH95_06740 are KEGG genes, often of other species, which seem to stand in for this genome's matching genes.

1. Protein-N(pai)-phosphohistidine:sugar N(pai)-phosphotransferase, EC 2.7.1.69
   beta-Lactose + Protein N-pros-phosphohistidine ⇌ Lactose-6-phosphate + Protein histidine  (cytosol)
   Genes: ssch:LH95_06740 or seps:DP17_734 or lft:FG051_07130 or mfun:GXM21_00205 or laca:LAC1533_0055

2. Protein-N(Pai)-Phosphohistidine:D-Galactosamine N(Pai)-Phosphotransferase, EC 2.7.1.69
   D-Chondrosamine + Protein N-pros-phosphohistidine ⇌ D-Galactosamine 6-phosphate + Protein histidine  (cytosol)
   Genes: ppe:PEPE_0171

3. 4-epimerase, EC 5.1.3.2
   UDP-glucose ⇌ UDP-galactose  (cytosol)
   Genes: mcab:HXZ27_10790 or lld:P620_01380 or rsu:NHU_01502 or mtu:Rv0806c or lls:lilo_1969

4. UDPglucose:alpha-D-galactose-1-phosphate uridylyltransferase, EC 2.7.7.12
   D-Galactose 1-phosphate + UDP-glucose ⇌ UDP-galactose + Glucose-1-phosphate  (cytosol)
   Genes: eav:EH197_18390 or cac:CA_C2844 or llt:CVCAS_1968

5. UDP-D-galactopyranose furanomutase, EC 5.4.99.9
   UDP-galactose ⇌ UDP-D-galacto-1,4-furanose  (cytosol)
   Genes: llw:kw2_0205 or llj:LG36_0201

6. Stachyose Fructohydrolase, EC 3.2.1.26
   Stachyose + H2O ⇌ Manninotriose + D-Fructose  (cytosol)
   Genes: vte:BHY08_02235

7. Sucrose Alpha-Glucohydrolase, EC 3.2.1.10, 3.2.1.20, 3.2.1.26
   H2O + Sucrose ⇌ D-Fructose + ALPHA-D-GLUCOSE  (cytosol)
   Genes: vte:BHY08_02235 or lld:P620_09445 or tur:AT726_07565 or vvy:VVA0760

8. Raffinose Fructohydrolase, EC 3.2.1.26
   Melitose + H2O ⇌ Melibiose + D-Fructose  (cytosol)
   Genes: vte:BHY08_02235

9. Lactose galactohydrolase, EC 3.2.1.108
   H2O + beta-Lactose ⇌ beta D-Galactose + ALPHA-D-GLUCOSE  (cytosol)
   Genes: llk:LLKF_2164 or lrs:PX52LOC_03356

10. CTP:D-Tagatose 6-phosphate 1-phosphotransferase, EC 2.7.1.11
   D-Tagatose 6-phosphate + CTP ⇌ D-Tagatose 1,6-biphosphate + H+ + CDP  (cytosol)
   Genes: lla:L0002

11. ITP:D-Tagatose 6-phosphate 1-phosphotransferase, EC 2.7.1.11
   ITP + D-Tagatose 6-phosphate ⇌ H+ + IDP + D-Tagatose 1,6-biphosphate  (cytosol)
   Genes: lla:L0002

12. UTP:D-Tagatose 6-phosphate 1-phosphotransferase, EC 2.7.1.11
   UTP + D-Tagatose 6-phosphate ⇌ UDP + H+ + D-Tagatose 1,6-biphosphate  (cytosol)
   Genes: lla:L0002

13. ATP:D-tagatose-6-phosphate 1-phosphotransferase, EC 2.7.1.11, 2.7.1.144, 2.7.1.56
   ATP + D-Tagatose 6-phosphate ⇌ ADP + H+ + D-Tagatose 1,6-biphosphate  (cytosol)
   Genes: lla:L0002

14. D-Tagatose 1,6-Bisphosphate D-Glyceraldehyde-3-Phosphate-Lyase (Glycerone-Phosphate-Forming), EC 4.1.2.40
   D-Tagatose 1,6-biphosphate ⇌ Glycerone-phosphate + Glyceraldehyde3-phosphate  (cytosol)
   Genes: sus:Acid_1436

15. ATP:D-galactose 1-phosphotransferase, EC 2.7.1.6
   ATP + Galactose ⇌ ADP + H+ + D-Galactose 1-phosphate  (cytosol)
   Genes: lla:L0028